# Cardiolipin Biosynthesis CL(i-14:0/a-15:0/i-12:0/i-18:0)[rac] (SMP0418149)

Organism: Mus musculus
Category: Metabolite Pathway / Metabolic

## Description
Cardiolipin (CL) is an important component of the inner mitochondrial membrane where it constitutes about 20% of the total lipid composition. It is essential for the optimal function of numerous enzymes that are involved in mitochondrial energy metabolism (Wikipedia). Cardiolipin biosynthesis occurs mainly in the mitochondria, but there also exists an alternative synthesis route for CDP-diacylglycerol that takes place in the endoplasmic reticulum. This second route may supplement this pathway. All membrane-localized enzymes are coloured dark green in the image. First, dihydroxyacetone phosphate (or glycerone phosphate) from glycolysis is used by the cytosolic enzyme glycerol-3-phosphate dehydrogenase [NAD(+)] to synthesize sn-glycerol 3-phosphate. Second, the mitochondrial outer membrane enzyme glycerol-3-phosphate acyltransferase esterifies an acyl-group to the sn-1 position of sn-glycerol 3-phosphate to form 1-acyl-sn-glycerol 3-phosphate (lysophosphatidic acid or LPA). Third, the enzyme 1-acyl-sn-glycerol-3-phosphate acyltransferase converts LPA into phosphatidic acid (PA or 1,2-diacyl-sn-glycerol 3-phosphate) by esterifying an acyl-group to the sn-2 position of the glycerol backbone. PA is then transferred to the inner mitochondrial membrane to continue cardiolipin synthesis. Fourth, magnesium-dependent phosphatidate cytidylyltransferase catalyzes the conversion of PA into CDP-diacylglycerol. Fifth, CDP-diacylglycerol--glycerol-3-phosphate 3-phosphatidyltransferase synthesizes phosphatidylglycerophosphate (PGP). Sixth, phosphatidylglycerophosphatase and protein-tyrosine phosphatase dephosphorylates PGP to form phosphatidylglycerol (PG). Last, cardiolipin synthase catalyzes the synthesis of cardiolipin by transferring a phosphatidyl group from a second CDP-diacylglycerol to PG. It requires a divalent metal cation cofactor.

## References
PMID 3027100, PMID 3755721, PMID 3015943, PMID 1721057, PMID 16682971, PMID 16141072